A KEGG organism pathway
Organism: Acinetobacter baumannii AB030 (Prokaryotes > Bacteria > other Gammaproteobacteria > Acinetobacter) (part 4 of 7)
Derived from the reference map by orthology, which does not show that the pathway is active here.

[Reaction sequence 61]
3) 2-(1,2-Epoxy-1,2-dihydrophenyl)acetyl-CoA <=> 2-Oxepin-2(3H)-ylideneacetyl-CoA (R09837, EC 5.3.3.18). Catalysed by 2-(1,2-epoxy-1,2-dihydrophenyl)acetyl-CoA isomerase: IX87_03740.
4) 2-Oxepin-2(3H)-ylideneacetyl-CoA <=> 3-Oxo-5,6-dehydrosuberyl-CoA semialdehyde. 2-Oxepin-2(3H)-ylideneacetyl-CoA + H2O <=> 3-Oxo-5,6-dehydrosuberyl-CoA semialdehyde (R09836, EC 3.3.2.12). Catalysed by oxepin-CoA hydrolase / 3-oxo-5,6-dehydrosuberyl-CoA semialdehyde dehydrogenase: IX87_03775.
5) 3-Oxo-5,6-dehydrosuberyl-CoA semialdehyde <=> 3-Oxo-5,6-dehydrosuberyl-CoA. 3-Oxo-5,6-dehydrosuberyl-CoA semialdehyde + NADP+ + H2O <=> 3-Oxo-5,6-dehydrosuberyl-CoA + NADPH + H+ (R09820, EC 1.2.1.91). Catalysed by oxepin-CoA hydrolase / 3-oxo-5,6-dehydrosuberyl-CoA semialdehyde dehydrogenase: IX87_03775.
6) 3-Oxo-5,6-dehydrosuberyl-CoA <=> 5-Carboxy-2-pentenoyl-CoA. 3-Oxo-5,6-dehydrosuberyl-CoA + CoA <=> 5-Carboxy-2-pentenoyl-CoA + Acetyl-CoA (R09839, EC 2.3.1.223). Catalysed by 2-(1,2-epoxy-1,2-dihydrophenyl)acetyl-CoA isomerase: IX87_03740.
7) 5-Carboxy-2-pentenoyl-CoA <=> (3S)-3-Hydroxyadipyl-CoA. 5-Carboxy-2-pentenoyl-CoA + H2O <=> (3S)-3-Hydroxyadipyl-CoA (R06942, EC 4.2.1.17). Catalysed by enoyl-CoA hydratase: IX87_03490, IX87_03745, IX87_15115; 3-hydroxyacyl-CoA dehydrogenase / enoyl-CoA hydratase / 3-hydroxybutyryl-CoA epimerase: IX87_11145; 3-hydroxyacyl-CoA dehydrogenase / enoyl-CoA hydratase / 3-hydroxybutyryl-CoA epimerase / enoyl-CoA isomerase: fadB.
8) (3S)-3-Hydroxyadipyl-CoA <=> 3-Oxoadipyl-CoA. (3S)-3-Hydroxyadipyl-CoA + NAD+ <=> 3-Oxoadipyl-CoA + NADH + H+ (R06941, EC 1.1.1.157, 1.1.1.35). Catalysed by 3-hydroxybutyryl-CoA dehydrogenase: IX87_03500, IX87_03735; 3-hydroxyacyl-CoA dehydrogenase / enoyl-CoA hydratase / 3-hydroxybutyryl-CoA epimerase: IX87_11145; 3-hydroxyacyl-CoA dehydrogenase / enoyl-CoA hydratase / 3-hydroxybutyryl-CoA epimerase / enoyl-CoA isomerase: fadB.
9) 3-Oxoadipyl-CoA <=> Succinyl-CoA. Succinyl-CoA + Acetyl-CoA <=> CoA + 3-Oxoadipyl-CoA (R00829, EC 2.3.1.16). Catalysed by acetyl-CoA acyltransferase: fadA.

[Reaction sequence 62 (genes listed for only part of it)]
1) GTP <=> 2,5-Diamino-6-(5-phospho-D-ribosylamino)pyrimidin-4(3H)-one. GTP + 4 H2O <=> Formate + 2,5-Diamino-6-(5-phospho-D-ribosylamino)pyrimidin-4(3H)-one + 2 Orthophosphate (R00425, EC 3.5.4.25). Catalysed by GTP cyclohydrolase II: IX87_12275; 3,4-dihydroxy 2-butanone 4-phosphate synthase / GTP cyclohydrolase II: IX87_13995.
2) 2,5-Diamino-6-(5-phospho-D-ribosylamino)pyrimidin-4(3H)-one <=> 5-Amino-6-(5'-phosphoribosylamino)uracil. 2,5-Diamino-6-(5-phospho-D-ribosylamino)pyrimidin-4(3H)-one + H2O <=> 5-Amino-6-(5'-phosphoribosylamino)uracil + Ammonia (R03459, EC 3.5.4.26). Catalysed by diaminohydroxyphosphoribosylaminopyrimidine deaminase / 5-amino-6-(5-phosphoribosylamino)uracil reductase: IX87_15655.
3) 5-Amino-6-(5'-phosphoribosylamino)uracil <=> 5-Amino-6-(5'-phospho-D-ribitylamino)uracil. 5-Amino-6-(5'-phospho-D-ribitylamino)uracil + NADP+ <=> 5-Amino-6-(5'-phosphoribosylamino)uracil + NADPH + H+ (R03458, EC 1.1.1.193). Catalysed by diaminohydroxyphosphoribosylaminopyrimidine deaminase / 5-amino-6-(5-phosphoribosylamino)uracil reductase: IX87_15655.
4) 5-Amino-6-(5'-phospho-D-ribitylamino)uracil <=> 5-Amino-6-(1-D-ribitylamino)uracil. Reaction R07280. No gene is listed for this step.
5) New starting compound: D-Ribulose 5-phosphate <=> L-3,4-Dihydroxybutan-2-one 4-phosphate. D-Ribulose 5-phosphate <=> L-3,4-Dihydroxybutan-2-one 4-phosphate + Formate (R07281, EC 4.1.99.12). Catalysed by 3,4-dihydroxy 2-butanone 4-phosphate synthase: IX87_18445; 3,4-dihydroxy 2-butanone 4-phosphate synthase / GTP cyclohydrolase II: IX87_13995.
6) 5-Amino-6-(1-D-ribitylamino)uracil + L-3,4-Dihydroxybutan-2-one 4-phosphate <=> 6,7-Dimethyl-8-(D-ribityl)lumazine. 5-Amino-6-(1-D-ribitylamino)uracil + L-3,4-Dihydroxybutan-2-one 4-phosphate <=> 6,7-Dimethyl-8-(D-ribityl)lumazine + 2 H2O + Orthophosphate (R04457, EC 2.5.1.78). Catalysed by 6,7-dimethyl-8-ribityllumazine synthase: ribH (IX87_14000).
7) 6,7-Dimethyl-8-(D-ribityl)lumazine <=> Riboflavin. 2 6,7-Dimethyl-8-(D-ribityl)lumazine <=> Riboflavin + 5-Amino-6-(1-D-ribitylamino)uracil (R00066, EC 2.5.1.9). Catalysed by riboflavin synthase: IX87_15665.
8) Riboflavin <=> FMN. ATP + Riboflavin <=> ADP + FMN (R00549, EC 2.7.1.26). Catalysed by riboflavin kinase / FMN adenylyltransferase: IX87_14690.
9) FMN <=> FAD. ATP + FMN <=> Diphosphate + FAD (R00161, EC 2.7.7.2). Catalysed by riboflavin kinase / FMN adenylyltransferase: IX87_14690.

[Reaction sequence 63 (genes listed for only part of it)]
1) beta-D-Glucose 6-phosphate <=> D-Glucono-1,5-lactone 6-phosphate. Reaction R02736 or R10907. No gene is listed for this step.
2) D-Glucono-1,5-lactone 6-phosphate <=> 6-Phospho-D-gluconate. D-Glucono-1,5-lactone 6-phosphate + H2O <=> 6-Phospho-D-gluconate (R02035, EC 3.1.1.31). Catalysed by 6-phosphogluconolactonase: IX87_06210.
3) 6-Phospho-D-gluconate <=> D-Ribulose 5-phosphate. Reaction R01528 or R10221. No gene is listed for this step.
4) D-Ribulose 5-phosphate <=> D-Xylulose 5-phosphate. Reaction R01529 (IX87_17755), as in step 4 of reaction sequence 28.
5) From the product of step 3: D-Ribulose 5-phosphate <=> D-Ribose 5-phosphate. Reaction R01056 (IX87_21035), as in step 5 of reaction sequence 28.
6) D-Ribose 5-phosphate + D-Xylulose 5-phosphate <=> Sedoheptulose 7-phosphate + D-Glyceraldehyde 3-phosphate. Reaction R01641 (IX87_00680, IX87_00685, IX87_02535), as in step 3 of reaction sequence 28.
7) Sedoheptulose 7-phosphate + D-Glyceraldehyde 3-phosphate <=> D-Erythrose 4-phosphate + D-Fructose 6-phosphate. Reaction R08575 (IX87_06280), as in step 2 of reaction sequence 28.
8) D-Erythrose 4-phosphate + D-Xylulose 5-phosphate <=> D-Fructose 6-phosphate + D-Glyceraldehyde 3-phosphate. Reaction R01067 (IX87_00680, IX87_00685, IX87_02535), as in step 1 of reaction sequence 28.
9) D-Fructose 6-phosphate <=> alpha-D-Glucose 6-phosphate. alpha-D-Glucose 6-phosphate <=> D-Fructose 6-phosphate (R13199, EC 5.3.1.9). Catalysed by glucose-6-phosphate isomerase: IX87_14935.
10) alpha-D-Glucose 6-phosphate <=> beta-D-Glucose 6-phosphate (R02739, EC 5.3.1.9). Catalysed by glucose-6-phosphate isomerase: IX87_14935.

[Reaction sequence 64 (genes listed for only part of it)]
1) Chorismate <=> 4-Hydroxybenzoate. 4-Hydroxybenzoate + Pyruvate <=> Chorismate (R01302, EC 4.1.3.40). Catalysed by chorismate lyase: IX87_08125.
2) 4-Hydroxybenzoate + all-trans-Polyprenyl diphosphate <=> 4-Hydroxy-3-polyprenylbenzoate. all-trans-Polyprenyl diphosphate + 4-Hydroxybenzoate <=> 4-Hydroxy-3-polyprenylbenzoate + Diphosphate (R05000, EC 2.5.1.39). Catalysed by 4-hydroxybenzoate polyprenyltransferase: ubiA (IX87_08120).
3) 4-Hydroxy-3-polyprenylbenzoate <=> 2-Polyprenylphenol. Reaction R04985. No gene is listed for this step.
4) 2-Polyprenylphenol <=> 2-Polyprenyl-6-hydroxyphenol. 2-Polyprenylphenol + NADPH + H+ + Oxygen <=> 2-Polyprenyl-6-hydroxyphenol + NADP+ + H2O (R08768, EC 1.14.13.240). Catalysed by 2-polyprenylphenol 6-hydroxylase: IX87_05740.
5) 2-Polyprenyl-6-hydroxyphenol <=> 2-Polyprenyl-6-methoxyphenol. 2-Polyprenyl-6-hydroxyphenol + S-Adenosyl-L-methionine <=> 2-Polyprenyl-6-methoxyphenol + S-Adenosyl-L-homocysteine (R08769, EC 2.1.1.222). Catalysed by 2-polyprenyl-6-hydroxyphenyl methylase / 3-demethylubiquinone-9 3-methyltransferase: IX87_14760.
6) 2-Polyprenyl-6-methoxyphenol <=> 2-Methoxy-6-all-trans-polyprenyl-1,4-benzoquinol. 2-Polyprenyl-6-methoxyphenol + Oxygen <=> 2-Methoxy-6-all-trans-polyprenyl-1,4-benzoquinol + H2O (R12658, EC 1.14.13.-). Catalysed by 2-octaprenyl-6-methoxyphenol hydroxylase: IX87_05745.
7) 2-Methoxy-6-all-trans-polyprenyl-1,4-benzoquinol <=> 5-Methoxy-2-methyl-3-(all-trans-polyprenyl)benzene-1,4-diol. S-Adenosyl-L-methionine + 2-Methoxy-6-all-trans-polyprenyl-1,4-benzoquinol <=> S-Adenosyl-L-homocysteine + 5-Methoxy-2-methyl-3-(all-trans-polyprenyl)benzene-1,4-diol (R09737, EC 2.1.1.201). Catalysed by demethylmenaquinone methyltransferase / 2-methoxy-6-polyprenyl-1,4-benzoquinol methylase: IX87_16320.
8) 5-Methoxy-2-methyl-3-(all-trans-polyprenyl)benzene-1,4-diol <=> 3-Demethylubiquinol. 5-Methoxy-2-methyl-3-(all-trans-polyprenyl)benzene-1,4-diol + Reduced acceptor + Oxygen <=> 3-Demethylubiquinol + Acceptor + H2O (R12067, EC 1.14.99.60). Catalysed by 3-demethoxyubiquinol 3-hydroxylase: IX87_06650.
9) 3-Demethylubiquinol <=> Ubiquinol. S-Adenosyl-L-methionine + 3-Demethylubiquinol <=> S-Adenosyl-L-homocysteine + Ubiquinol (R12657, EC 2.1.1.64). Catalysed by 2-polyprenyl-6-hydroxyphenyl methylase / 3-demethylubiquinone-9 3-methyltransferase: IX87_14760.

[Reaction sequence 65 (genes listed for only part of it)]
1) D-Glyceraldehyde 3-phosphate + Pyruvate <=> 1-Deoxy-D-xylulose 5-phosphate. Pyruvate + D-Glyceraldehyde 3-phosphate <=> 1-Deoxy-D-xylulose 5-phosphate + CO2 (R05636, EC 2.2.1.7). Catalysed by 1-deoxy-D-xylulose-5-phosphate synthase: IX87_12270.
2) 1-Deoxy-D-xylulose 5-phosphate <=> 2-C-Methyl-D-erythritol 4-phosphate. 2-C-Methyl-D-erythritol 4-phosphate + NADP+ <=> 1-Deoxy-D-xylulose 5-phosphate + NADPH + H+ (R05688, EC 1.1.1.267). Catalysed by 1-deoxy-D-xylulose-5-phosphate reductoisomerase: IX87_21650.
3) 2-C-Methyl-D-erythritol 4-phosphate <=> 4-(Cytidine 5'-diphospho)-2-C-methyl-D-erythritol. 2-C-Methyl-D-erythritol 4-phosphate + CTP <=> 4-(Cytidine 5'-diphospho)-2-C-methyl-D-erythritol + Diphosphate (R05633, EC 2.7.7.60). Catalysed by 2-C-methyl-D-erythritol 4-phosphate cytidylyltransferase: IX87_20925.
4) 4-(Cytidine 5'-diphospho)-2-C-methyl-D-erythritol <=> 2-Phospho-4-(cytidine 5'-diphospho)-2-C-methyl-D-erythritol. 4-(Cytidine 5'-diphospho)-2-C-methyl-D-erythritol + ATP <=> 2-Phospho-4-(cytidine 5'-diphospho)-2-C-methyl-D-erythritol + ADP (R05634, EC 2.7.1.148). Catalysed by 4-diphosphocytidyl-2-C-methyl-D-erythritol kinase: IX87_18500.
5) 2-Phospho-4-(cytidine 5'-diphospho)-2-C-methyl-D-erythritol <=> 2-C-Methyl-D-erythritol 2,4-cyclodiphosphate. 2-Phospho-4-(cytidine 5'-diphospho)-2-C-methyl-D-erythritol <=> 2-C-Methyl-D-erythritol 2,4-cyclodiphosphate + CMP (R05637, EC 4.6.1.12). Catalysed by 2-C-methyl-D-erythritol 2,4-cyclodiphosphate synthase: ispF (IX87_21705).
6) 2-C-Methyl-D-erythritol 2,4-cyclodiphosphate <=> 1-Hydroxy-2-methyl-2-butenyl 4-diphosphate. 2-C-Methyl-D-erythritol 2,4-cyclodiphosphate + 2 Reduced ferredoxin <=> 1-Hydroxy-2-methyl-2-butenyl 4-diphosphate + H2O + 2 Oxidized ferredoxin (R08689, EC 1.17.7.1). Catalysed by (E)-4-hydroxy-3-methylbut-2-enyl-diphosphate synthase: IX87_17110. Alternatively: 1-Hydroxy-2-methyl-2-butenyl 4-diphosphate + H2O + Oxidized flavodoxin <=> 2-C-Methyl-D-erythritol 2,4-cyclodiphosphate + Reduced flavodoxin (R10859, EC 1.17.7.3). Catalysed by (E)-4-hydroxy-3-methylbut-2-enyl-diphosphate synthase: IX87_17110.
7) 1-Hydroxy-2-methyl-2-butenyl 4-diphosphate <=> Isopentenyl diphosphate. 1-Hydroxy-2-methyl-2-butenyl 4-diphosphate + 2 Reduced ferredoxin + 2 H+ <=> Isopentenyl diphosphate + 2 Oxidized ferredoxin + H2O (R05884, EC 1.17.7.4). Catalysed by 4-hydroxy-3-methylbut-2-en-1-yl diphosphate reductase: ispH (IX87_12635).
8) Isopentenyl diphosphate <=> Dimethylallyl diphosphate. Reaction R01123. No gene is listed for this step.

[Reaction sequence 66 (genes listed for only part of it)]
1) Cob(II)yrinate a,c diamide <=> Adenosyl cobyrinate a,c diamide. 2 ATP + 2 Cob(II)yrinate a,c diamide + [Reduced NADPH---hemoprotein reductase] <=> 2 Triphosphate + 2 Adenosyl cobyrinate a,c diamide + [Oxidized NADPH---hemoprotein reductase] (R12184, EC 2.5.1.17). Catalysed by cob(I)alamin adenosyltransferase: IX87_11275.
2) Adenosyl cobyrinate a,c diamide <=> Adenosyl cobyrinate hexaamide. Reaction R05225. No gene is listed for this step.
3) Adenosyl cobyrinate hexaamide <=> Adenosyl cobinamide. Reaction R07302. No gene is listed for this step.
4) Adenosyl cobinamide <=> Adenosyl cobinamide phosphate. Adenosyl cobinamide + ATP <=> Adenosyl cobinamide phosphate + ADP (R05221, EC 2.7.1.156). Catalysed by adenosylcobinamide kinase / adenosylcobinamide-phosphate guanylyltransferase: IX87_19130. Alternatively: Adenosyl cobinamide + GTP <=> Adenosyl cobinamide phosphate + GDP (R06558, EC 2.7.1.156). Catalysed by adenosylcobinamide kinase / adenosylcobinamide-phosphate guanylyltransferase: IX87_19130.
5) Adenosyl cobinamide phosphate <=> Adenosine-GDP-cobinamide. Adenosyl cobinamide phosphate + GTP <=> Adenosine-GDP-cobinamide + Diphosphate (R05222, EC 2.7.7.62). Catalysed by adenosylcobinamide kinase / adenosylcobinamide-phosphate guanylyltransferase: IX87_19130.
6) New starting compound: Dimethylbenzimidazole <=> N1-(5-Phospho-alpha-D-ribosyl)-5,6-dimethylbenzimidazole. Nicotinate D-ribonucleotide + Dimethylbenzimidazole <=> Nicotinate + N1-(5-Phospho-alpha-D-ribosyl)-5,6-dimethylbenzimidazole + H+ (R04148, EC 2.4.2.21). Catalysed by nicotinate-nucleotide--dimethylbenzimidazole phosphoribosyltransferase: IX87_19135.
7) N1-(5-Phospho-alpha-D-ribosyl)-5,6-dimethylbenzimidazole <=> alpha-Ribazole. N1-(5-Phospho-alpha-D-ribosyl)-5,6-dimethylbenzimidazole + H2O <=> alpha-Ribazole + Orthophosphate (R04594, EC 3.1.3.73). Catalysed by alpha-ribazole phosphatase: IX87_19140.
8) Adenosine-GDP-cobinamide + alpha-Ribazole <=> Cobamide coenzyme. Cobamide coenzyme + GMP <=> Adenosine-GDP-cobinamide + alpha-Ribazole (R05223, EC 2.7.8.26). Catalysed by adenosylcobinamide-GDP ribazoletransferase: IX87_19150.

[Reaction sequence 67]
1) L-Glutamine <=> Carbamoyl phosphate. 2 ATP + L-Glutamine + HCO3- + H2O <=> 2 ADP + Orthophosphate + L-Glutamate + Carbamoyl phosphate (R00575, EC 6.3.5.5). Catalysed by carbamoyl-phosphate synthase large subunit: carB (IX87_09990); carbamoyl-phosphate synthase small subunit: IX87_09985.
2) Carbamoyl phosphate <=> N-Carbamoyl-L-aspartate. Carbamoyl phosphate + L-Aspartate <=> Orthophosphate + N-Carbamoyl-L-aspartate (R01397, EC 2.1.3.2). Catalysed by aspartate carbamoyltransferase catalytic subunit: IX87_04685.
3) N-Carbamoyl-L-aspartate <=> (S)-Dihydroorotate. (S)-Dihydroorotate + H2O <=> N-Carbamoyl-L-aspartate (R01993, EC 3.5.2.3). Catalysed by dihydroorotase: IX87_04680, IX87_05625.
4) (S)-Dihydroorotate <=> Orotate. (S)-Dihydroorotate + Quinone <=> Orotate + Hydroquinone (R01868, EC 1.3.5.2). Catalysed by dihydroorotate dehydrogenase: IX87_07380.
5) Orotate + 5-Phospho-alpha-D-ribose 1-diphosphate <=> Orotidine 5'-phosphate. Orotidine 5'-phosphate + Diphosphate <=> Orotate + 5-Phospho-alpha-D-ribose 1-diphosphate (R01870, EC 2.4.2.10). Catalysed by orotate phosphoribosyltransferase: pyrE (IX87_13755).
6) Orotidine 5'-phosphate <=> UMP. Orotidine 5'-phosphate <=> UMP + CO2 (R00965, EC 4.1.1.23). Catalysed by orotidine-5'-phosphate decarboxylase: IX87_02245.

[Reaction sequence 68 (genes listed for only part of it)]
1) L-Leucine <=> 4-Methyl-2-oxopentanoate. L-Leucine + 2-Oxoglutarate <=> 4-Methyl-2-oxopentanoate + L-Glutamate (R01090, EC 2.6.1.42). Catalysed by branched-chain amino acid aminotransferase: IX87_11430.
2) 4-Methyl-2-oxopentanoate + Enzyme N6-(lipoyl)lysine => [Dihydrolipoyllysine-residue (2-methylpropanoyl)transferase] S-(3-methylbutanoyl)dihydrolipoyllysine. Reaction R07601 then R07602. No gene is listed for this step.
3) [Dihydrolipoyllysine-residue (2-methylpropanoyl)transferase] S-(3-methylbutanoyl)dihydrolipoyllysine <=> 3-Methylbutanoyl-CoA + Enzyme N6-(dihydrolipoyl)lysine. Reaction R04097. No gene is listed for this step.
4) Enzyme N6-(dihydrolipoyl)lysine <=> Enzyme N6-(lipoyl)lysine. Reaction R07618 (IX87_10090, IX87_11600, IX87_19405), as in step 6 of reaction sequence 3.
5) From the product of step 3: 3-Methylbutanoyl-CoA <=> 3-Methylcrotonyl-CoA. 3-Methylbutanoyl-CoA + FAD <=> 3-Methylcrotonyl-CoA + FADH2 (R04095, EC 1.3.8.4, 1.3.8.7). Catalysed by acyl-CoA dehydrogenase: IX87_05305, IX87_11755, IX87_19030, IX87_20635, IX87_20825; isovaleryl-CoA dehydrogenase: IX87_03410.
6) 3-Methylcrotonyl-CoA <=> 3-Methylglutaconyl-CoA. ATP + 3-Methylcrotonyl-CoA + HCO3- <=> ADP + Orthophosphate + 3-Methylglutaconyl-CoA (R04138, EC 6.4.1.4). Catalysed by 3-methylcrotonyl-CoA carboxylase alpha subunit: IX87_03425; 3-methylcrotonyl-CoA carboxylase beta subunit: IX87_03415.
7) 3-Methylglutaconyl-CoA <=> (S)-3-Hydroxy-3-methylglutaryl-CoA. (S)-3-Hydroxy-3-methylglutaryl-CoA <=> 3-Methylglutaconyl-CoA + H2O (R02085, EC 4.2.1.18). Catalysed by methylglutaconyl-CoA hydratase: IX87_03420.
8) (S)-3-Hydroxy-3-methylglutaryl-CoA <=> Acetoacetate. (S)-3-Hydroxy-3-methylglutaryl-CoA <=> Acetyl-CoA + Acetoacetate (R01360, EC 4.1.3.4). Catalysed by hydroxymethylglutaryl-CoA lyase: IX87_03430.

[Reaction sequence 69 (genes listed for only part of it)]
1) L-Aspartate <=> Iminoaspartate. L-Aspartate + Oxygen <=> Iminoaspartate + Hydrogen peroxide (R00481, EC 1.4.3.16). Catalysed by L-aspartate oxidase: IX87_09300. Alternatively: L-Aspartate + NAD+ <=> Iminoaspartate + NADH + H+ (R07410, EC 1.4.1.21). Catalysed by aspartate dehydrogenase: IX87_00755, IX87_20070. Alternatively: L-Aspartate + NADP+ <=> Iminoaspartate + NADPH + H+ (R07407, EC 1.4.1.21). Catalysed by aspartate dehydrogenase: IX87_00755, IX87_20070.
2) Iminoaspartate <=> Quinolinate. Quinolinate + 2 H2O + Orthophosphate <=> Iminoaspartate + Glycerone phosphate (R04292, EC 2.5.1.72). Catalysed by quinolinate synthase: IX87_17800.
3) Quinolinate <=> Nicotinate D-ribonucleotide. Nicotinate D-ribonucleotide + Diphosphate + CO2 <=> Quinolinate + 5-Phospho-alpha-D-ribose 1-diphosphate (R03348, EC 2.4.2.19). Catalysed by nicotinate-nucleotide pyrophosphorylase (carboxylating): IX87_14810.
4) Nicotinate D-ribonucleotide <=> Deamino-NAD+. Reaction R03005. No gene is listed for this step.
5) Deamino-NAD+ <=> NAD+. ATP + Deamino-NAD+ + L-Glutamine + H2O <=> AMP + Diphosphate + NAD+ + L-Glutamate (R00257, EC 6.3.5.1). Catalysed by NAD+ synthase (glutamine-hydrolysing): IX87_01870.

[Reaction sequence 70 (genes listed for only part of it)]
1) D-Erythrose 4-phosphate <=> 4-Phospho-D-erythronate. Reaction R01825. No gene is listed for this step.
2) 4-Phospho-D-erythronate <=> 2-Oxo-3-hydroxy-4-phosphobutanoate. 4-Phospho-D-erythronate + NAD+ <=> 2-Oxo-3-hydroxy-4-phosphobutanoate + NADH + H+ (R04210, EC 1.1.1.290). Catalysed by erythronate-4-phosphate dehydrogenase: IX87_09695.
3) 2-Oxo-3-hydroxy-4-phosphobutanoate <=> O-Phospho-4-hydroxy-L-threonine. O-Phospho-4-hydroxy-L-threonine + 2-Oxoglutarate <=> 2-Oxo-3-hydroxy-4-phosphobutanoate + L-Glutamate (R05085, EC 2.6.1.52). Catalysed by phosphoserine aminotransferase: IX87_09590.
4) O-Phospho-4-hydroxy-L-threonine <=> 2-Amino-3-oxo-4-phosphonooxybutyrate. O-Phospho-4-hydroxy-L-threonine + NAD+ <=> 2-Amino-3-oxo-4-phosphonooxybutyrate + NADH + H+ (R05681, EC 1.1.1.262). Catalysed by 4-hydroxythreonine-4-phosphate dehydrogenase: IX87_11690.
5) 2-Amino-3-oxo-4-phosphonooxybutyrate <=> 3-Amino-2-oxopropyl phosphate. 2-Amino-3-oxo-4-phosphonooxybutyrate <=> 3-Amino-2-oxopropyl phosphate + CO2 (R07406, EC 1.1.1.262). Catalysed by 4-hydroxythreonine-4-phosphate dehydrogenase: IX87_11690.
6) 3-Amino-2-oxopropyl phosphate <=> Pyridoxine phosphate. 3-Amino-2-oxopropyl phosphate + 1-Deoxy-D-xylulose 5-phosphate <=> Pyridoxine phosphate + Orthophosphate + 2 H2O (R05838, EC 2.6.99.2). Catalysed by pyridoxine 5-phosphate synthase: IX87_09250.
7) Pyridoxine phosphate <=> Pyridoxal phosphate. Pyridoxine phosphate + Oxygen <=> Hydrogen peroxide + Pyridoxal phosphate (R00278, EC 1.4.3.5). Catalysed by pyridoxamine 5'-phosphate oxidase: IX87_13610.

[Reaction sequence 71 (genes listed for only part of it)]
1) Sulfur-carrier protein <=> Adenylyl-[sulfur-carrier protein]. Reaction R07459. No gene is listed for this step.
2) Adenylyl-[sulfur-carrier protein] <=> Thiocarboxy-[sulfur-carrier protein]. Reaction R07461. No gene is listed for this step.
3) New starting compound: Glycine <=> Iminoglycine. Glycine + Oxygen <=> Iminoglycine + Hydrogen peroxide (R07463, EC 1.4.3.19). Catalysed by glycine oxidase: IX87_01625.
4) 1-Deoxy-D-xylulose 5-phosphate + Iminoglycine + Thiocarboxy-[sulfur-carrier protein] <=> 2-[(2R,5Z)-2-Carboxy-4-methylthiazol-5(2H)-ylidene]ethyl phosphate. 1-Deoxy-D-xylulose 5-phosphate + Iminoglycine + Thiocarboxy-[sulfur-carrier protein] <=> 2-[(2R,5Z)-2-Carboxy-4-methylthiazol-5(2H)-ylidene]ethyl phosphate + Sulfur-carrier protein + 2 H2O (R10247, EC 2.8.1.10). Catalysed by thiazole synthase: IX87_07445, IX87_19965.
5) 2-[(2R,5Z)-2-Carboxy-4-methylthiazol-5(2H)-ylidene]ethyl phosphate <=> 2-(2-Carboxy-4-methylthiazol-5-yl)ethyl phosphate. Reaction R09977. No gene is listed for this step.
6) New starting compound: Aminoimidazole ribotide <=> 4-Amino-2-methyl-5-(phosphooxymethyl)pyrimidine. Aminoimidazole ribotide + S-Adenosyl-L-methionine <=> 4-Amino-2-methyl-5-(phosphooxymethyl)pyrimidine + 5'-Deoxyadenosine + L-Methionine + Formate + CO (R03472, EC 4.1.99.17). Catalysed by phosphomethylpyrimidine synthase: IX87_15810.
7) 4-Amino-2-methyl-5-(phosphooxymethyl)pyrimidine <=> 4-Amino-5-hydroxymethyl-2-methylpyrimidine diphosphate. Reaction R04509 (IX87_18435), as in step 3 of reaction sequence 42.
8) 4-Amino-5-hydroxymethyl-2-methylpyrimidine diphosphate + 2-(2-Carboxy-4-methylthiazol-5-yl)ethyl phosphate <=> Thiamin monophosphate. 4-Amino-5-hydroxymethyl-2-methylpyrimidine diphosphate + 2-(2-Carboxy-4-methylthiazol-5-yl)ethyl phosphate <=> Thiamin monophosphate + Diphosphate + CO2 (R10712, EC 2.5.1.3). Catalysed by thiamine-phosphate pyrophosphorylase: IX87_08990.
9) Thiamin monophosphate <=> Thiamin diphosphate. ATP + Thiamin monophosphate <=> ADP + Thiamin diphosphate (R00617, EC 2.7.4.16). Catalysed by thiamine-monophosphate kinase: IX87_14010.

[Reaction sequence 72 (genes listed for only part of it)]
1) L-Tyrosine <=> 3-(4-Hydroxyphenyl)pyruvate. L-Tyrosine + 2-Oxoglutarate <=> 3-(4-Hydroxyphenyl)pyruvate + L-Glutamate (R00734, EC 2.6.1.1, 2.6.1.57, 2.6.1.9). Catalysed by aspartate aminotransferase: IX87_09215; histidinol-phosphate aminotransferase: IX87_17675; aromatic-amino-acid transaminase: IX87_14970.
2) 3-(4-Hydroxyphenyl)pyruvate <=> Homogentisate. 3-(4-Hydroxyphenyl)pyruvate + Oxygen <=> Homogentisate + CO2 (R02521, EC 1.13.11.27). Catalysed by 4-hydroxyphenylpyruvate dioxygenase: IX87_14120.
3) Homogentisate <=> 4-Maleylacetoacetate. Reaction R02519. No gene is listed for this step.
4) 4-Maleylacetoacetate <=> 4-Fumarylacetoacetate (R03181, EC 5.2.1.2). Catalysed by maleylacetoacetate isomerase: IX87_14105.
5) 4-Fumarylacetoacetate <=> Acetoacetate + Fumarate. Acetoacetate + Fumarate <=> 4-Fumarylacetoacetate + H2O (R01364, EC 3.7.1.2). Catalysed by fumarylacetoacetase: IX87_14100.

[Reaction sequence 73 (genes listed for only part of it)]
1) L-Valine <=> 3-Methyl-2-oxobutanoic acid. Reaction R01214 (IX87_11430), as in step 5 of reaction sequence 6.
2) 3-Methyl-2-oxobutanoic acid <=> 2-Dehydropantoate. 5,10-Methylenetetrahydrofolate + 3-Methyl-2-oxobutanoic acid + H2O <=> Tetrahydrofolate + 2-Dehydropantoate (R01226, EC 2.1.2.11). Catalysed by 3-methyl-2-oxobutanoate hydroxymethyltransferase: panB (IX87_17420).
3) 2-Dehydropantoate <=> (R)-Pantoate. Reaction R02472. No gene is listed for this step.
4) New starting compound: L-Aspartate <=> beta-Alanine. L-Aspartate <=> beta-Alanine + CO2 (R00489, EC 4.1.1.11). Catalysed by aspartate 1-decarboxylase: IX87_18460.
5) (R)-Pantoate + beta-Alanine <=> Pantothenate. ATP + (R)-Pantoate + beta-Alanine <=> AMP + Diphosphate + Pantothenate (R02473, EC 6.3.2.1). Catalysed by pantoate--beta-alanine ligase: IX87_17425.

[Reaction sequence 74 (genes listed for only part of it)]
1) L-Glutamate <=> 4-Aminobutanoate. Reaction R00261. No gene is listed for this step.
2) 4-Aminobutanoate <=> Succinate semialdehyde. 4-Aminobutanoate + 2-Oxoglutarate <=> Succinate semialdehyde + L-Glutamate (R01648, EC 2.6.1.19). Catalysed by 4-aminobutyrate aminotransferase: IX87_13410.
3) Succinate semialdehyde <=> Succinate. Succinate semialdehyde + NAD+ + H2O <=> Succinate + NADH + H+ (R00713, EC 1.2.1.16). Catalysed by succinate-semialdehyde dehydrogenase / glutarate-semialdehyde dehydrogenase: gabD (IX87_01890), gabD (IX87_03625), gabD (IX87_13405), gabD (IX87_20455). Alternatively: Succinate semialdehyde + NADP+ + H2O <=> Succinate + NADPH + H+ (R00714, EC 1.2.1.16, 1.2.1.79). Catalysed by succinate-semialdehyde dehydrogenase / glutarate-semialdehyde dehydrogenase: gabD.

[Reaction sequence 75 (genes listed for only part of it)]
1) L-Methionine <=> S-Adenosyl-L-methionine. Orthophosphate + Diphosphate + S-Adenosyl-L-methionine <=> ATP + L-Methionine + H2O (R00177, EC 2.5.1.6). Catalysed by S-adenosylmethionine synthetase: IX87_02540.
2) S-Adenosyl-L-methionine <=> S-Adenosyl-L-homocysteine. S-Adenosyl-L-methionine + DNA cytosine <=> S-Adenosyl-L-homocysteine + 5-Methylcytosine in DNA (R04858, EC 2.1.1.37). Catalysed by DNA (cytosine-5)-methyltransferase 1: IX87_01450.
3) S-Adenosyl-L-homocysteine <=> L-Homocysteine. S-Adenosyl-L-homocysteine + H2O <=> Adenosine + L-Homocysteine (R00192, EC 3.13.2.1). Catalysed by adenosylhomocysteinase: IX87_08045.
4) L-Serine + L-Homocysteine <=> L-Cystathionine. Reaction R01290. No gene is listed for this step.

[Reaction sequence 76 (genes listed for only part of it)]
1) Tetrahydrofolate <=> 5,10-Methylenetetrahydrofolate. 5,10-Methylenetetrahydrofolate + Glycine + H2O <=> Tetrahydrofolate + L-Serine (R00945, EC 2.1.2.1). Catalysed by glycine hydroxymethyltransferase: glyA (IX87_07645).
2) 5,10-Methylenetetrahydrofolate <=> 5,10-Methenyltetrahydrofolate. 5,10-Methylenetetrahydrofolate + NADP+ <=> 5,10-Methenyltetrahydrofolate + NADPH (R01220, EC 1.5.1.5). Catalysed by methylenetetrahydrofolate dehydrogenase (NADP+) / methenyltetrahydrofolate cyclohydrolase: IX87_09915.
3) 5,10-Methenyltetrahydrofolate <=> 10-Formyltetrahydrofolate. 5,10-Methenyltetrahydrofolate + H2O <=> 10-Formyltetrahydrofolate + H+ (R01655, EC 3.5.4.9). Catalysed by methylenetetrahydrofolate dehydrogenase (NADP+) / methenyltetrahydrofolate cyclohydrolase: IX87_09915.
4) 10-Formyltetrahydrofolate <=> Tetrahydrofolate. Reaction R00943. No gene is listed for this step.

[Reaction sequence 77 (genes listed for only part of it)]
1) beta-D-Glucose 6-phosphate <=> D-Glucono-1,5-lactone 6-phosphate. Reaction R02736. No gene is listed for this step.
2) D-Glucono-1,5-lactone 6-phosphate <=> 6-Phospho-D-gluconate. Reaction R02035 (IX87_06210), as in step 2 of reaction sequence 63.
3) 6-Phospho-D-gluconate <=> 2-Dehydro-3-deoxy-6-phospho-D-gluconate. 6-Phospho-D-gluconate <=> 2-Dehydro-3-deoxy-6-phospho-D-gluconate + H2O (R02036, EC 4.2.1.12). Catalysed by phosphogluconate dehydratase: IX87_17025.
4) 2-Dehydro-3-deoxy-6-phospho-D-gluconate <=> D-Glyceraldehyde 3-phosphate + Pyruvate (R05605, EC 4.1.2.14). Catalysed by 2-dehydro-3-deoxyphosphogluconate aldolase / (4S)-4-hydroxy-2-oxoglutarate aldolase: IX87_17030.

[Reaction sequence 78 (genes listed for only part of it)]
1) Sulfate <=> Adenylyl sulfate. ATP + Sulfate <=> Diphosphate + Adenylyl sulfate (R00529, EC 2.7.7.4). Catalysed by sulfate adenylyltransferase subunit 1: cysN (IX87_00510); sulfate adenylyltransferase subunit 2: IX87_00515.
2) Adenylyl sulfate <=> 3'-Phosphoadenylyl sulfate. Reaction R00509. No gene is listed for this step.
3) 3'-Phosphoadenylyl sulfate <=> Sulfite. Thioredoxin + 3'-Phosphoadenylyl sulfate <=> Thioredoxin disulfide + Sulfite + Adenosine 3',5'-bisphosphate (R02021, EC 1.8.4.8). Catalysed by phosphoadenosine phosphosulfate reductase: IX87_10720.
4) Sulfite <=> Hydrogen sulfide. Hydrogen sulfide + 3 NADP+ + 3 H2O <=> Sulfite + 3 NADPH + 3 H+ (R00858, EC 1.8.1.2). Catalysed by sulfite reductase (NADPH) flavoprotein alpha-component: IX87_10865; sulfite reductase (NADPH) hemoprotein beta-component: IX87_11115.

[Reaction sequence 79 (genes listed for only part of it)]
1) Pyruvate <=> (R)-2-Methylmalate. Reaction R07399. No gene is listed for this step.
2) (R)-2-Methylmalate <=> 2-Methylmaleate. (R)-2-Methylmalate <=> 2-Methylmaleate + H2O (R03896, EC 4.2.1.35). Catalysed by 3-isopropylmalate/(R)-2-methylmalate dehydratase large subunit: IX87_16645; 3-isopropylmalate/(R)-2-methylmalate dehydratase small subunit: IX87_16650.
3) 2-Methylmaleate <=> D-erythro-3-Methylmalate. 2-Methylmaleate + H2O <=> D-erythro-3-Methylmalate (R03898, EC 4.2.1.35). Catalysed by 3-isopropylmalate/(R)-2-methylmalate dehydratase large subunit: IX87_16645; 3-isopropylmalate/(R)-2-methylmalate dehydratase small subunit: IX87_16650.
4) D-erythro-3-Methylmalate <=> 2-Oxobutanoate. 2-Oxobutanoate + CO2 + NADH + H+ <=> D-erythro-3-Methylmalate + NAD+ (R00994, EC 1.1.1.85). Catalysed by 3-isopropylmalate dehydrogenase: IX87_16660.

[Reaction sequence 80]
1) Nitrate <=> Nitrite. Nitrite + Acceptor + H2O <=> Nitrate + Reduced acceptor (R00798, EC 1.7.99.-). Catalysed by assimilatory nitrate reductase catalytic subunit: IX87_21825.
2) Nitrite <=> Ammonia. Ammonia + 3 NAD+ + 2 H2O <=> Nitrite + 3 NADH + 3 H+ (R00787, EC 1.7.1.15, 1.7.1.4). Catalysed by nitrite reductase (NADH) large subunit: IX87_21835; nitrite reductase [NAD(P)H] large subunit: IX87_21830. Alternatively: Ammonia + 3 NADP+ + 2 H2O <=> Nitrite + 3 NADPH + 3 H+ (R00789, EC 1.7.1.4). Catalysed by nitrite reductase [NAD(P)H] large subunit: IX87_21830.

[Reaction sequence 81 (genes listed for only part of it)]
1) Acetyl-CoA <=> Malonyl-CoA. ATP + Acetyl-CoA + HCO3- <=> ADP + Orthophosphate + Malonyl-CoA (R00742, EC 6.4.1.2). Catalysed by acetyl-CoA carboxylase, biotin carboxylase subunit: IX87_21905; acetyl-CoA carboxylase carboxyl transferase subunit alpha: IX87_17540; acetyl-CoA carboxylase carboxyl transferase subunit beta: IX87_11230; acetyl-CoA carboxylase biotin carboxyl carrier protein: IX87_21900; acetyl-CoA/propionyl-CoA/long-chain acyl-CoA carboxylase, biotin carboxylase, biotin carboxyl carrier protein: IX87_04095.
2) Malonyl-CoA <=> Malonyl-[acyl-carrier protein]. Malonyl-CoA + Acyl-carrier protein <=> CoA + Malonyl-[acyl-carrier protein] (R01626, EC 2.3.1.39). Catalysed by [acyl-carrier-protein] S-malonyltransferase: IX87_18415.
3) From the substrate of step 1: Acetyl-CoA <=> Acetyl-[acyl-carrier protein]. Reaction R01624. No gene is listed for this step.
4) Acetyl-[acyl-carrier protein] + Malonyl-[acyl-carrier protein] <=> Acetoacetyl-[acp]. Reaction R04355 (IX87_01850, IX87_15020), as in step 1 of reaction sequence 1.

[Reaction sequence 82 (genes listed for only part of it)]
1) Dimethylallyl diphosphate + Isopentenyl diphosphate <=> Geranyl diphosphate. Dimethylallyl diphosphate + Isopentenyl diphosphate <=> Diphosphate + Geranyl diphosphate (R01658, EC 2.5.1.1). Catalysed by farnesyl diphosphate synthase: IX87_10385.
2) Geranyl diphosphate + Isopentenyl diphosphate <=> trans,trans-Farnesyl diphosphate. Geranyl diphosphate + Isopentenyl diphosphate <=> Diphosphate + trans,trans-Farnesyl diphosphate (R02003, EC 2.5.1.10). Catalysed by farnesyl diphosphate synthase: IX87_10385.
3) trans,trans-Farnesyl diphosphate + Isopentenyl diphosphate <=> Geranylgeranyl diphosphate. Reaction R02061. No gene is listed for this step.

[Reaction sequence 83 (genes listed for only part of it)]
1) Putrescine <=> gamma-L-Glutamylputrescine. ATP + L-Glutamate + Putrescine <=> ADP + Orthophosphate + gamma-L-Glutamylputrescine (R07414, EC 6.3.1.11). Catalysed by gamma-glutamylputrescine synthase: IX87_06670.
2) gamma-L-Glutamylputrescine <=> gamma-Glutamyl-gamma-aminobutyraldehyde. gamma-L-Glutamylputrescine + H2O + Oxygen <=> gamma-Glutamyl-gamma-aminobutyraldehyde + Ammonia + Hydrogen peroxide (R07415, EC 1.4.3.-). Catalysed by gamma-glutamylputrescine oxidase: IX87_05470.
3) gamma-Glutamyl-gamma-aminobutyraldehyde <=> 4-(L-gamma-Glutamylamino)butanoate. Reaction R07417 or R07418. No gene is listed for this step.
4) 4-(L-gamma-Glutamylamino)butanoate <=> 4-Aminobutanoate. Reaction R07419. No gene is listed for this step.

[Reaction sequence 84 (genes listed for only part of it)]
1) Triacylglycerol <=> 1,2-Diacyl-sn-glycerol. Triacylglycerol + H2O <=> 1,2-Diacyl-sn-glycerol + Fatty acid (R02250, EC 3.1.1.3). Catalysed by triacylglycerol lipase: IX87_12575.
2) 1,2-Diacyl-sn-glycerol <=> 1-Acylglycerol. 1,2-Diacyl-sn-glycerol + H2O <=> 1-Acylglycerol + Fatty acid (R02687, EC 3.1.1.3). Catalysed by triacylglycerol lipase: IX87_12575.
3) 1-Acylglycerol <=> Glycerol. Reaction R01351. No gene is listed for this step.

[Reaction sequence 85 (genes listed for only part of it)]
1) alpha-D-Glucose <=> alpha-D-Glucose 6-phosphate. Reaction R01786 or R02189. No gene is listed for this step.
2) alpha-D-Glucose 6-phosphate <=> D-Glucose 1-phosphate. D-Glucose 1-phosphate <=> alpha-D-Glucose 6-phosphate (R00959, EC 5.4.2.2). Catalysed by phosphomannomutase / phosphoglucomutase: IX87_01720.
3) D-Glucose 1-phosphate <=> UDP-glucose. UTP + D-Glucose 1-phosphate <=> Diphosphate + UDP-glucose (R00289, EC 2.7.7.9). Catalysed by UTP--glucose-1-phosphate uridylyltransferase: IX87_14925.

[Reaction sequence 86 (genes listed for only part of it)]
1) D-Galactose <=> alpha-D-Galactose (R10619, EC 5.1.3.3). Catalysed by aldose 1-epimerase: IX87_00710.
2) alpha-D-Galactose <=> alpha-D-Galactose 1-phosphate. Reaction R01092. No gene is listed for this step.

The pathway described above: Metabolic pathways - Acinetobacter baumannii AB030
KEGG pathway abau01100
